Tetrahydrobiopterin metabolism in Exiguobacterium nov ERR2221364
Subsystem of AGORA2 Exiguobacterium nov ERR2221364, a genome-scale metabolic model of Exiguobacterium nov ERR2221364, version 2.01. It holds 4 reactions and 4 genes.

- GTP + H2O => 7,8-dihydroneopterin 3-triphosphate(4-) + Formate + H+ in the cytosol. GTP Cyclohydrolase I (EC 3.5.4.16), encoded by ERR2221364.contigs.RAST.CDS.1160.
- 4a-hydroxytetrahydrobiopterin => 6,7-dihydrobiopterin + H2O in the cytosol. Tetrahydrobiopterin-4A-Carbinolamine Dehydratase, encoded by ERR2221364.contigs.RAST.CDS.823.
- 6,7-dihydrobiopterin + H+ + NADH => NAD+ + 5,6,7,8-tetrahydrobiopterin in the cytosol. 6, 7-Dihydropteridine Reductase (EC 1.5.1.34), encoded by ERR2221364.contigs.RAST.CDS.606 or ERR2221364.contigs.RAST.CDS.1180.
- 6,7-dihydrobiopterin + H+ + NADPH => NADP+ + 5,6,7,8-tetrahydrobiopterin in the cytosol. NADPH:6, 7-Dihydropteridine Oxidoreductase Ec:1.5.1.34, encoded by ERR2221364.contigs.RAST.CDS.606 or ERR2221364.contigs.RAST.CDS.1180.